Carbon metabolism - Phenylobacterium montanum
KEGG pathway caul01200
Organism: Phenylobacterium montanum (Prokaryotes > Bacteria > Alphaproteobacteria > Phenylobacterium)
Projected from a reference pathway through KEGG orthologs, so not all of it need apply to this organism.
Class: Pathway map

Carbon metabolism is the most basic aspect of life. This map presents an overall view of central carbon metabolism, where the number of carbons is shown for each compound denoted by a circle, excluding a cofactor (CoA, CoM, THF, or THMPT) that is replaced by an asterisk. The map contains carbon utilization pathways of glycolysis (map00010), pentose phosphate pathway (map00030), and citrate cycle (map00020), and six known carbon fixation pathways (map00710 and map00720) as well as some pathways of methane metabolism (map00680). The six carbon fixation pathways are: (1) reductive pentose phosphate cycle (Calvin cycle) in plants and cyanobacteria that perform oxygenic photosynthesis, (2) reductive citrate cycle in photosynthetic green sulfur bacteria and some chemolithoautotrophs, (3) 3-hydroxypropionate bi-cycle in photosynthetic green nonsulfur bacteria, two variants of 4-hydroxybutyrate pathways in Crenarchaeota called (4) hydroxypropionate-hydroxybutyrate cycle and (5) dicarboxylate-hydroxybutyrate cycle, and (6) reductive acetyl-CoA pathway in methanogenic bacteria.

[Glycolysis (Embden-Meyerhof pathway), glucose => pyruvate (module M00001, complete in this genome)]
1) alpha-D-Glucose => alpha-D-Glucose 6-phosphate. ATP + alpha-D-Glucose <=> ADP + alpha-D-Glucose 6-phosphate (R01786, EC 2.7.1.2). Catalysed by glucokinase: glk (KCG34_15965).
2) alpha-D-Glucose 6-phosphate <=> D-Fructose 6-phosphate (R13199, EC 5.3.1.9). Catalysed by transaldolase / glucose-6-phosphate isomerase: KCG34_21810.
3) D-Fructose 6-phosphate => D-Fructose 1,6-bisphosphate. ATP + D-Fructose 6-phosphate <=> ADP + D-Fructose 1,6-bisphosphate (R00756, EC 2.7.1.11). Catalysed by 6-phosphofructokinase 2: KCG34_17720.
4) D-Fructose 1,6-bisphosphate <=> Glycerone phosphate + D-Glyceraldehyde 3-phosphate (R01068, EC 4.1.2.13). Catalysed by fructose-bisphosphate aldolase, class II: fba (KCG34_16090).
5) Glycerone phosphate <=> D-Glyceraldehyde 3-phosphate. D-Glyceraldehyde 3-phosphate <=> Glycerone phosphate (R01015, EC 5.3.1.1). Catalysed by triosephosphate isomerase (TIM): KCG34_01210.
6) D-Glyceraldehyde 3-phosphate <=> 3-Phospho-D-glyceroyl phosphate. D-Glyceraldehyde 3-phosphate + Orthophosphate + NAD+ <=> 3-Phospho-D-glyceroyl phosphate + NADH + H+ (R01061, EC 1.2.1.12). Catalysed by glyceraldehyde 3-phosphate dehydrogenase (phosphorylating): gap (KCG34_16080).
7) 3-Phospho-D-glyceroyl phosphate <=> 3-Phospho-D-glycerate. ATP + 3-Phospho-D-glycerate <=> ADP + 3-Phospho-D-glyceroyl phosphate (R01512, EC 2.7.2.3). Catalysed by phosphoglycerate kinase: KCG34_16085.
8) 3-Phospho-D-glycerate <=> 2-Phospho-D-glycerate. 2-Phospho-D-glycerate <=> 3-Phospho-D-glycerate (R01518, EC 5.4.2.11). Catalysed by 2,3-bisphosphoglycerate-dependent phosphoglycerate mutase: gpmA (KCG34_20980).
9) 2-Phospho-D-glycerate <=> Phosphoenolpyruvate. 2-Phospho-D-glycerate <=> Phosphoenolpyruvate + H2O (R00658, EC 4.2.1.11). Catalysed by enolase 1/2/3: eno (KCG34_01250), eno (KCG34_21820).
10) Phosphoenolpyruvate => Pyruvate. ATP + Pyruvate <=> ADP + Phosphoenolpyruvate (R00200, EC 2.7.1.40). Catalysed by pyruvate kinase: pyk (KCG34_15970).

[Citrate cycle (TCA cycle, Krebs cycle) (module M00009, complete in this genome)]
1) Acetyl-CoA + Oxaloacetate <=> Citrate. Citrate + CoA <=> Acetyl-CoA + H2O + Oxaloacetate (R00351, EC 2.3.3.1). Catalysed by citrate synthase: gltA (KCG34_01155), KCG34_14085, KCG34_14090.
2) Citrate => Isocitrate. Citrate <=> cis-Aconitate + H2O (R01325, EC 4.2.1.3). Catalysed by aconitate hydratase: acnA (KCG34_18425). Then: Isocitrate <=> cis-Aconitate + H2O (R01900, EC 4.2.1.3). Catalysed by aconitate hydratase: acnA. Alternatively: Citrate <=> Isocitrate (R01324, EC 4.2.1.3). Catalysed by aconitate hydratase: acnA.
3) Isocitrate => 2-Oxoglutarate. Isocitrate + NADP+ <=> Oxalosuccinate + NADPH + H+ (R01899, EC 1.1.1.42). Catalysed by isocitrate dehydrogenase: KCG34_22515. Then: Oxalosuccinate <=> 2-Oxoglutarate + CO2 (R00268, EC 1.1.1.42). Catalysed by isocitrate dehydrogenase: KCG34_22515. Alternatively: Isocitrate + NADP+ <=> 2-Oxoglutarate + CO2 + NADPH + H+ (R00267, EC 1.1.1.42). Catalysed by isocitrate dehydrogenase: KCG34_22515.
4) 2-Oxoglutarate + Enzyme N6-(lipoyl)lysine => [Dihydrolipoyllysine-residue succinyltransferase] S-succinyldihydrolipoyllysine. 2-Oxoglutarate + Thiamin diphosphate <=> 3-Carboxy-1-hydroxypropyl-ThPP + CO2 (R00621, EC 1.2.4.2). Catalysed by 2-oxoglutarate dehydrogenase E1 component: KCG34_17215. Then: 3-Carboxy-1-hydroxypropyl-ThPP + Enzyme N6-(lipoyl)lysine <=> [Dihydrolipoyllysine-residue succinyltransferase] S-succinyldihydrolipoyllysine + Thiamin diphosphate (R03316, EC 1.2.4.2). Catalysed by 2-oxoglutarate dehydrogenase E1 component: KCG34_17215. Alternatively: 2-Oxoglutarate + Enzyme N6-(lipoyl)lysine <=> [Dihydrolipoyllysine-residue succinyltransferase] S-succinyldihydrolipoyllysine + CO2 (R01700, EC 1.2.4.2). Catalysed by 2-oxoglutarate dehydrogenase E1 component: KCG34_17215.
5) [Dihydrolipoyllysine-residue succinyltransferase] S-succinyldihydrolipoyllysine => Succinyl-CoA + Enzyme N6-(dihydrolipoyl)lysine. Succinyl-CoA + Enzyme N6-(dihydrolipoyl)lysine <=> CoA + [Dihydrolipoyllysine-residue succinyltransferase] S-succinyldihydrolipoyllysine (R02570, EC 2.3.1.61). Catalysed by 2-oxoglutarate dehydrogenase E2 component (dihydrolipoamide succinyltransferase): odhB (KCG34_17220).
6) Enzyme N6-(dihydrolipoyl)lysine => Enzyme N6-(lipoyl)lysine. Enzyme N6-(dihydrolipoyl)lysine + NAD+ <=> Enzyme N6-(lipoyl)lysine + NADH + H+ (R07618, EC 1.8.1.4). Catalysed by dihydrolipoyl dehydrogenase: lpdA (KCG34_02970), KCG34_17240.
- Alternative to steps 4-5: 2-Oxoglutarate <=> Succinyl-CoA. 2 Reduced ferredoxin + Succinyl-CoA + CO2 + 2 H+ <=> 2 Oxidized ferredoxin + 2-Oxoglutarate + CoA (R01197, EC 1.2.7.11, 1.2.7.3). Catalysed by 2-oxoglutarate/2-oxoacid ferredoxin oxidoreductase subunit alpha: KCG34_19105; 2-oxoglutarate/2-oxoacid ferredoxin oxidoreductase subunit beta: KCG34_19110.
7) Succinyl-CoA <=> Succinate. ATP + Succinate + CoA <=> ADP + Orthophosphate + Succinyl-CoA (R00405, EC 6.2.1.5). Catalysed by succinyl-CoA synthetase alpha subunit: sucD (KCG34_17210); succinyl-CoA synthetase beta subunit: sucC (KCG34_17205).
8) Succinate <=> Fumarate. Quinone + Succinate <=> Hydroquinone + Fumarate (R02164, EC 1.3.5.1). Catalysed by succinate dehydrogenase flavoprotein subunit: KCG34_17355; succinate dehydrogenase iron-sulfur subunit: KCG34_17360; succinate dehydrogenase cytochrome b subunit: sdhC (KCG34_17345); succinate dehydrogenase membrane anchor subunit: sdhD (KCG34_17350).
9) Fumarate <=> (S)-Malate. (S)-Malate <=> Fumarate + H2O (R01082, EC 4.2.1.2). Catalysed by fumarate hydratase, class II: fumC (KCG34_09235).
10) (S)-Malate <=> Oxaloacetate. (S)-Malate + NAD+ <=> Oxaloacetate + NADH + H+ (R00342, EC 1.1.1.37). Catalysed by malate dehydrogenase: mdh (KCG34_17170).

[Pentose phosphate pathway, non-oxidative phase, fructose-6P => ribose-5P (module M00007, complete in this genome)]
1) D-Fructose 6-phosphate + D-Glyceraldehyde 3-phosphate <=> D-Erythrose 4-phosphate + D-Xylulose 5-phosphate (R01067, EC 2.2.1.1). Catalysed by transketolase: tkt (KCG34_02095), tkt (KCG34_16045).
2) D-Erythrose 4-phosphate + D-Fructose 6-phosphate <=> Sedoheptulose 7-phosphate + D-Glyceraldehyde 3-phosphate. Sedoheptulose 7-phosphate + D-Glyceraldehyde 3-phosphate <=> D-Erythrose 4-phosphate + D-Fructose 6-phosphate (R08575, EC 2.2.1.2). Catalysed by transaldolase / glucose-6-phosphate isomerase: KCG34_21810.
3) Sedoheptulose 7-phosphate + D-Glyceraldehyde 3-phosphate <=> D-Ribose 5-phosphate + D-Xylulose 5-phosphate (R01641, EC 2.2.1.1). Catalysed by transketolase: tkt.
4) D-Xylulose 5-phosphate <=> D-Ribulose 5-phosphate. D-Ribulose 5-phosphate <=> D-Xylulose 5-phosphate (R01529, EC 5.1.3.1). Catalysed by ribulose-phosphate 3-epimerase: KCG34_15660.
5) D-Ribulose 5-phosphate <=> D-Ribose 5-phosphate. D-Ribose 5-phosphate <=> D-Ribulose 5-phosphate (R01056, EC 5.3.1.6). Catalysed by ribose 5-phosphate isomerase A: rpiA (KCG34_00275).

[Glyoxylate cycle (module M00012, complete in this genome)]
1) Acetyl-CoA + Oxaloacetate <=> Citrate. Reaction R00351 (gltA, KCG34_14085, KCG34_14090), as in step 1 of module M00009.
2) Citrate => cis-Aconitate. Reaction R01325 (acnA), as in step 2 of module M00009.
3) cis-Aconitate => Isocitrate. Reaction R01900 (acnA), as in step 2 of module M00009.
4) Isocitrate => Glyoxylate. Isocitrate <=> Succinate + Glyoxylate (R00479, EC 4.1.3.1). Catalysed by isocitrate/methylisocitrate lyase: KCG34_25040.
5) Acetyl-CoA + Glyoxylate <=> (S)-Malate. (S)-Malate + CoA <=> Acetyl-CoA + H2O + Glyoxylate (R00472, EC 2.3.3.9). Catalysed by malate synthase: KCG34_09740.
6) (S)-Malate <=> Oxaloacetate. Reaction R00342 (mdh), as in step 10 of module M00009.

[Entner-Doudoroff pathway, glucose-6P => glyceraldehyde-3P + pyruvate (module M00008, complete in this genome)]
1) beta-D-Glucose 6-phosphate => D-Glucono-1,5-lactone 6-phosphate. beta-D-Glucose 6-phosphate + NADP+ <=> D-Glucono-1,5-lactone 6-phosphate + NADPH + H+ (R02736, EC 1.1.1.363, 1.1.1.49). Catalysed by glucose-6-phosphate 1-dehydrogenase: zwf (KCG34_02390).
2) D-Glucono-1,5-lactone 6-phosphate => 6-Phospho-D-gluconate. D-Glucono-1,5-lactone 6-phosphate + H2O <=> 6-Phospho-D-gluconate (R02035, EC 3.1.1.31). Catalysed by 6-phosphogluconolactonase: pgl (KCG34_02385).
3) 6-Phospho-D-gluconate => 2-Dehydro-3-deoxy-6-phospho-D-gluconate. 6-Phospho-D-gluconate <=> 2-Dehydro-3-deoxy-6-phospho-D-gluconate + H2O (R02036, EC 4.2.1.12). Catalysed by phosphogluconate dehydratase: KCG34_15960.
4) 2-Dehydro-3-deoxy-6-phospho-D-gluconate <=> D-Glyceraldehyde 3-phosphate + Pyruvate (R05605, EC 4.1.2.14). Catalysed by 2-dehydro-3-deoxyphosphogluconate aldolase / (4S)-4-hydroxy-2-oxoglutarate aldolase: KCG34_02380.

[Glycine cleavage system (module M00621, complete in this genome)]
1) Glycine + Lipoylprotein <=> [Protein]-S8-aminomethyldihydrolipoyllysine + CO2 (R03425, EC 1.4.4.2). Catalysed by glycine cleavage system P protein (glycine dehydrogenase) subunit 1: gcvPA (KCG34_22140); glycine cleavage system P protein (glycine dehydrogenase) subunit 2: gcvPB (KCG34_22135).
2) [Protein]-S8-aminomethyldihydrolipoyllysine + Tetrahydrofolate <=> Dihydrolipoylprotein + 5,10-Methylenetetrahydrofolate + Ammonia (R04125, EC 2.1.2.10). Catalysed by glycine cleavage system T protein (aminomethyltransferase): gcvT (KCG34_22150).
3) Dihydrolipoylprotein => Lipoylprotein. Dihydrolipoylprotein + NAD+ <=> Lipoylprotein + NADH + H+ (R03815, EC 1.8.1.4). Catalysed by dihydrolipoyl dehydrogenase: lpdA, KCG34_17240.
4) From the substrate of step 2: Glycine + Tetrahydrofolate => Ammonia + 5,10-Methylenetetrahydrofolate. Glycine + Tetrahydrofolate + NAD+ <=> 5,10-Methylenetetrahydrofolate + Ammonia + CO2 + NADH + H+ (R01221, EC 1.4.1.27). Catalysed by glycine cleavage system P protein (glycine dehydrogenase) subunit 1: gcvPA; glycine cleavage system P protein (glycine dehydrogenase) subunit 2: gcvPB; dihydrolipoyl dehydrogenase: lpdA, KCG34_17240; glycine cleavage system T protein (aminomethyltransferase): gcvT; glycine cleavage system H protein: gcvH (KCG34_22145).

[Serine biosynthesis, glycerate-3P => serine (module M00020, complete in this genome)]
1) 3-Phospho-D-glycerate => 3-Phosphonooxypyruvate. 3-Phospho-D-glycerate + NAD+ <=> 3-Phosphonooxypyruvate + NADH + H+ (R01513, EC 1.1.1.95). Catalysed by D-3-phosphoglycerate dehydrogenase / 2-oxoglutarate reductase: KCG34_14080, KCG34_20965.
2) 3-Phosphonooxypyruvate => O-Phospho-L-serine. O-Phospho-L-serine + 2-Oxoglutarate <=> 3-Phosphonooxypyruvate + L-Glutamate (R04173, EC 2.6.1.52). Catalysed by phosphoserine aminotransferase: KCG34_14075.
3) O-Phospho-L-serine => L-Serine. O-Phospho-L-serine + H2O <=> L-Serine + Orthophosphate (R00582, EC 3.1.3.3). Catalysed by phosphoserine phosphatase: serB (KCG34_09155).

[Propanoyl-CoA metabolism, propanoyl-CoA => succinyl-CoA (module M00741, complete in this genome)]
1) Propanoyl-CoA => (S)-Methylmalonyl-CoA. ATP + Propanoyl-CoA + HCO3- <=> ADP + Orthophosphate + (S)-Methylmalonyl-CoA (R01859, EC 6.4.1.3). Catalysed by propionyl-CoA carboxylase alpha subunit: KCG34_07465; propionyl-CoA carboxylase beta subunit: KCG34_25005.
2) (S)-Methylmalonyl-CoA => (R)-Methylmalonyl-CoA. (R)-Methylmalonyl-CoA <=> (S)-Methylmalonyl-CoA (R02765, EC 5.1.99.1). Catalysed by methylmalonyl-CoA/ethylmalonyl-CoA epimerase: mce (KCG34_01890).
3) (R)-Methylmalonyl-CoA <=> Succinyl-CoA (R00833, EC 5.4.99.2). Catalysed by methylmalonyl-CoA mutase: scpA (KCG34_07455), KCG34_07460.

[Cysteine biosynthesis, serine => cysteine (module M00021, complete in this genome)]
1) L-Serine => O-Acetyl-L-serine. L-Serine + Acetyl-CoA <=> O-Acetyl-L-serine + CoA (R00586, EC 2.3.1.30). Catalysed by serine O-acetyltransferase: cysE (KCG34_09645).
2) O-Acetyl-L-serine + Hydrogen sulfide => L-Cysteine. O-Acetyl-L-serine + Hydrogen sulfide <=> L-Cysteine + Acetate (R00897, EC 2.5.1.47). Catalysed by cysteine synthase: KCG34_03390, cysK (KCG34_21625).

[Phosphate acetyltransferase-acetate kinase pathway, acetyl-CoA => acetate (module M00579, complete in this genome)]
1) Acetyl-CoA <=> Acetyl phosphate. Acetyl-CoA + Orthophosphate <=> CoA + Acetyl phosphate (R00230, EC 2.3.1.8). Catalysed by phosphate acetyltransferase: KCG34_15475.
2) Acetyl phosphate <=> Acetate. ATP + Acetate <=> ADP + Acetyl phosphate (R00315, EC 2.7.2.1). Catalysed by acetate kinase: KCG34_15480.

[CAM (Crassulacean acid metabolism), light (module M00169, complete in this genome)]
1) (S)-Malate <=> Pyruvate + CO2. (S)-Malate + NADP+ <=> Pyruvate + CO2 + NADPH + H+ (R00216, EC 1.1.1.40). Catalysed by malate dehydrogenase (oxaloacetate-decarboxylating)(NADP+): KCG34_14370, KCG34_23175.
2) Pyruvate => Phosphoenolpyruvate. ATP + Pyruvate + Orthophosphate <=> AMP + Phosphoenolpyruvate + Diphosphate (R00206, EC 2.7.9.1). Catalysed by pyruvate, orthophosphate dikinase: KCG34_24150.

[Reductive pentose phosphate cycle (Calvin cycle) (module M00165, partly present)]
1) CO2 + D-Ribulose 1,5-bisphosphate => 3-Phospho-D-glycerate. Reaction R00024. No gene is listed for this step.
2) 3-Phospho-D-glycerate <=> 3-Phospho-D-glyceroyl phosphate. Reaction R01512 (KCG34_16085), as in step 7 of module M00001.
3) 3-Phospho-D-glyceroyl phosphate <=> D-Glyceraldehyde 3-phosphate. Reaction R01061 (gap), as in step 6 of module M00001.
4) D-Glyceraldehyde 3-phosphate <=> Glycerone phosphate. Reaction R01015 (KCG34_01210), as in step 5 of module M00001.
5) D-Glyceraldehyde 3-phosphate + Glycerone phosphate <=> D-Fructose 1,6-bisphosphate. Reaction R01068 (fba), as in step 4 of module M00001.
6) D-Fructose 1,6-bisphosphate => D-Fructose 6-phosphate. D-Fructose 1,6-bisphosphate + H2O <=> D-Fructose 6-phosphate + Orthophosphate (R00762, EC 3.1.3.11). Catalysed by fructose-1,6-bisphosphatase II / sedoheptulose-1,7-bisphosphatase: glpX (KCG34_03455).
7) D-Fructose 6-phosphate + D-Glyceraldehyde 3-phosphate <=> D-Erythrose 4-phosphate + D-Xylulose 5-phosphate. Reaction R01067 (tkt), as in step 1 of module M00007.
8) D-Erythrose 4-phosphate + Glycerone phosphate => Sedoheptulose 1,7-bisphosphate. Sedoheptulose 1,7-bisphosphate <=> Glycerone phosphate + D-Erythrose 4-phosphate (R01829, EC 4.1.2.13). Catalysed by fructose-bisphosphate aldolase, class II: fba.
9) From the product of step 7: D-Erythrose 4-phosphate + D-Fructose 6-phosphate <=> Sedoheptulose 7-phosphate + D-Glyceraldehyde 3-phosphate. Reaction R08575 (KCG34_21810), as in step 2 of module M00007.
10) From the product of step 8: Sedoheptulose 1,7-bisphosphate => Sedoheptulose 7-phosphate. Sedoheptulose 1,7-bisphosphate + H2O <=> Sedoheptulose 7-phosphate + Orthophosphate (R01845, EC 3.1.3.11, 3.1.3.37). Catalysed by fructose-1,6-bisphosphatase II / sedoheptulose-1,7-bisphosphatase: glpX.
11) Sedoheptulose 7-phosphate + D-Glyceraldehyde 3-phosphate <=> D-Ribose 5-phosphate + D-Xylulose 5-phosphate. Reaction R01641 (tkt), as in step 3 of module M00007.
12) D-Ribose 5-phosphate <=> D-Ribulose 5-phosphate. Reaction R01056 (rpiA), as in step 5 of module M00007.
13) From the product of step 11: D-Xylulose 5-phosphate <=> D-Ribulose 5-phosphate. Reaction R01529 (KCG34_15660), as in step 4 of module M00007.
14) D-Ribulose 5-phosphate => D-Ribulose 1,5-bisphosphate. Reaction R01523. No gene is listed for this step.

[Reductive citrate cycle (Arnon-Buchanan cycle) (module M00173, partly present)]
1) Acetyl-CoA <=> Pyruvate. 2 Reduced ferredoxin + Acetyl-CoA + CO2 + 2 H+ <=> 2 Oxidized ferredoxin + Pyruvate + CoA (R01196, EC 1.2.7.11). Catalysed by 2-oxoglutarate/2-oxoacid ferredoxin oxidoreductase subunit alpha: KCG34_19105; 2-oxoglutarate/2-oxoacid ferredoxin oxidoreductase subunit beta: KCG34_19110.
2) Pyruvate => Phosphoenolpyruvate. ATP + Pyruvate + H2O <=> AMP + Phosphoenolpyruvate + Orthophosphate (R00199, EC 2.7.9.2). Catalysed by pyruvate, water dikinase: ppsA (KCG34_17710). Alternatively: Reaction R00206 (KCG34_24150), as in step 2 of module M00169.
3) Phosphoenolpyruvate => Oxaloacetate. Orthophosphate + Oxaloacetate <=> H2O + Phosphoenolpyruvate + CO2 (R00345, EC 4.1.1.31). Catalysed by phosphoenolpyruvate carboxylase: ppc (KCG34_08940).
4) Oxaloacetate <=> (S)-Malate. Reaction R00342 (mdh), as in step 10 of module M00009.
5) (S)-Malate <=> Fumarate. Reaction R01082 (fumC), as in step 9 of module M00009.
6) Fumarate <=> Succinate. Reaction R02164 (KCG34_17355, KCG34_17360, sdhC, sdhD), as in step 8 of module M00009.
7) Succinate <=> Succinyl-CoA. Reaction R00405 (sucD, sucC), as in step 7 of module M00009.
8) Succinyl-CoA <=> 2-Oxoglutarate. Reaction R01197 (KCG34_19105, KCG34_19110), as in the alternative to steps 4-5 of module M00009.
9) 2-Oxoglutarate <=> Isocitrate. Reaction R00267 (KCG34_22515), as in step 3 of module M00009.
10) Isocitrate => cis-Aconitate. Reaction R01900 (acnA), as in step 2 of module M00009.
11) cis-Aconitate => Citrate. Reaction R01325 (acnA), as in step 2 of module M00009.
12) Citrate => (3S)-Citryl-CoA. Reaction R01322. No gene is listed for this step.
13) (3S)-Citryl-CoA => Oxaloacetate + Acetyl-CoA. Reaction R00354. No gene is listed for this step.

[Ethylmalonyl pathway (module M00373, partly present)]
1) Acetyl-CoA <=> Acetoacetyl-CoA. 2 Acetyl-CoA <=> CoA + Acetoacetyl-CoA (R00238, EC 2.3.1.16, 2.3.1.9). Catalysed by acetyl-CoA C-acetyltransferase: KCG34_02055, KCG34_04345, KCG34_06155, KCG34_06275, KCG34_06310, KCG34_09255, KCG34_09475, KCG34_18625, KCG34_20770, KCG34_21260, KCG34_21635.
2) Acetoacetyl-CoA <=> (R)-3-Hydroxybutanoyl-CoA. (R)-3-Hydroxybutanoyl-CoA + NADP+ <=> Acetoacetyl-CoA + NADPH + H+ (R01977, EC 1.1.1.36). Catalysed by acetoacetyl-CoA reductase: phbB (KCG34_08565), phbB (KCG34_18630).
3) (R)-3-Hydroxybutanoyl-CoA <=> Crotonoyl-CoA. (R)-3-Hydroxybutanoyl-CoA <=> Crotonoyl-CoA + H2O (R03027, EC 4.2.1.55). Catalysed by 3-hydroxybutyryl-CoA dehydratase: KCG34_21970.
4) Crotonoyl-CoA => (2S)-Ethylmalonyl-CoA. Reaction R09291. No gene is listed for this step.
5) (2S)-Ethylmalonyl-CoA <=> (2R)-Ethylmalonyl-CoA (R09979, EC 5.1.99.1). Catalysed by methylmalonyl-CoA/ethylmalonyl-CoA epimerase: mce.
6) (2R)-Ethylmalonyl-CoA => (2S)-Methylsuccinyl-CoA. Reaction R09292. No gene is listed for this step.
7) (2S)-Methylsuccinyl-CoA => 2-Methylfumaryl-CoA. Reaction R09293. No gene is listed for this step.
8) 2-Methylfumaryl-CoA <=> L-erythro-3-Methylmalyl-CoA. Reaction R05076. No gene is listed for this step.
9) L-erythro-3-Methylmalyl-CoA <=> Propanoyl-CoA + Glyoxylate. Reaction R00934. No gene is listed for this step.
10) Glyoxylate <=> L-Malyl-CoA. Reaction R00473. No gene is listed for this step.
11) L-Malyl-CoA => (S)-Malate. Reaction R10612. No gene is listed for this step.
12) From the product of step 9: Propanoyl-CoA => (S)-Methylmalonyl-CoA. Reaction R01859 (KCG34_07465, KCG34_25005), as in step 1 of module M00741.
13) (S)-Methylmalonyl-CoA => (R)-Methylmalonyl-CoA. Reaction R02765 (mce), as in step 2 of module M00741.
14) (R)-Methylmalonyl-CoA => Succinyl-CoA. Reaction R00833 (scpA, KCG34_07460), as in step 3 of module M00741.

[Further reactions]
- Acetyl-CoA => Malonyl-CoA. ATP + Acetyl-CoA + HCO3- <=> ADP + Orthophosphate + Malonyl-CoA (R00742, EC 6.4.1.2). Catalysed by acetyl-CoA carboxylase, biotin carboxylase subunit: accC (KCG34_24400); acetyl-CoA carboxylase carboxyl transferase subunit alpha: KCG34_19295; acetyl-CoA carboxylase carboxyl transferase subunit beta: KCG34_18690; acetyl-CoA carboxylase biotin carboxyl carrier protein: KCG34_24405.
- 3-Hydroxypropionyl-CoA => Propenoyl-CoA. 3-Hydroxypropionyl-CoA <=> Propenoyl-CoA + H2O (R03045, EC 4.2.1.116). Catalysed by 3-hydroxypropionyl-coenzyme A dehydratase: KCG34_08935.
- 3-Methylfumaryl-CoA => (3S)-Citramalyl-CoA. 3-Methylfumaryl-CoA + H2O <=> (3S)-Citramalyl-CoA (R09282, EC 4.2.1.153). Catalysed by 3-methylfumaryl-CoA hydratase: KCG34_02820.
- (S)-3-Hydroxybutanoyl-CoA <=> Acetoacetyl-CoA. (S)-3-Hydroxybutanoyl-CoA + NAD+ <=> Acetoacetyl-CoA + NADH + H+ (R01975, EC 1.1.1.35). Catalysed by 3-hydroxyacyl-CoA dehydrogenase: KCG34_09470.
- Glycine => L-Serine. 5,10-Methylenetetrahydrofolate + Glycine + H2O <=> Tetrahydrofolate + L-Serine (R00945, EC 2.1.2.1). Catalysed by glycine hydroxymethyltransferase: KCG34_03595, KCG34_03990.
- beta-D-Glucose 6-phosphate => D-Glucono-1,5-lactone 6-phosphate. beta-D-Glucose 6-phosphate + NAD+ <=> D-Glucono-1,5-lactone 6-phosphate + NADH + H+ (R10907, EC 1.1.1.363). Catalysed by glucose-6-phosphate 1-dehydrogenase: zwf.
- Acetate => Acetyl-CoA. ATP + Acetate + CoA <=> AMP + Diphosphate + Acetyl-CoA (R00235, EC 6.2.1.1). Catalysed by acetyl-CoA synthetase: acs (KCG34_18285).
- 10-Formyltetrahydrofolate => 5,10-Methenyltetrahydrofolate. 5,10-Methenyltetrahydrofolate + H2O <=> 10-Formyltetrahydrofolate + H+ (R01655, EC 3.5.4.9). Catalysed by methylenetetrahydrofolate dehydrogenase (NADP+) / methenyltetrahydrofolate cyclohydrolase: folD (KCG34_02375).
- 5,10-Methenyltetrahydrofolate => 5,10-Methylenetetrahydrofolate. 5,10-Methylenetetrahydrofolate + NADP+ <=> 5,10-Methenyltetrahydrofolate + NADPH (R01220, EC 1.5.1.5). Catalysed by methylenetetrahydrofolate dehydrogenase (NADP+) / methenyltetrahydrofolate cyclohydrolase: folD.
- 5,10-Methylenetetrahydrofolate => 5-Methyltetrahydrofolate. 5-Methyltetrahydrofolate + NAD+ <=> 5,10-Methylenetetrahydrofolate + NADH + H+ (R07168, EC 1.5.1.54). Catalysed by methylenetetrahydrofolate reductase (NADH): KCG34_06060, KCG34_07155, metF (KCG34_13670).
- 3-Oxopropanoate => Acetyl-CoA. 3-Oxopropanoate + CoA + NAD+ <=> Acetyl-CoA + CO2 + NADH + H+ (R00705, EC 1.2.1.18, 1.2.1.27). Catalysed by malonate-semialdehyde dehydrogenase (acetylating) / methylmalonate-semialdehyde dehydrogenase: KCG34_23630.
- 3-Oxopropanoate => Acetyl-CoA. 3-Oxopropanoate + CoA + NADP+ <=> Acetyl-CoA + CO2 + NADPH + H+ (R00706, EC 1.2.1.18). Catalysed by malonate-semialdehyde dehydrogenase (acetylating) / methylmalonate-semialdehyde dehydrogenase: KCG34_23630.
- Trimethylamine => 2-(Methylthio)ethanesulfonate. Trimethylamine + Coenzyme M <=> 2-(Methylthio)ethanesulfonate + Dimethylamine (R09124, EC 2.1.1.250). Catalysed by trimethylamine---corrinoid protein Co-methyltransferase: KCG34_06075.
- 2-Dehydro-3-deoxy-D-gluconate => 2-Dehydro-3-deoxy-6-phospho-D-gluconate. ATP + 2-Dehydro-3-deoxy-D-gluconate <=> ADP + 2-Dehydro-3-deoxy-6-phospho-D-gluconate (R01541, EC 2.7.1.45). Catalysed by 2-dehydro-3-deoxygluconokinase: KCG34_19595.
- D-Ribose 5-phosphate <=> 5-Phospho-alpha-D-ribose 1-diphosphate. ATP + D-Ribose 5-phosphate <=> AMP + 5-Phospho-alpha-D-ribose 1-diphosphate (R01049, EC 2.7.6.1). Catalysed by ribose-phosphate pyrophosphokinase: KCG34_02110, KCG34_19720.
- (Z)-But-2-ene-1,2,3-tricarboxylate <=> (2S,3R)-3-Hydroxybutane-1,2,3-tricarboxylate. (2S,3R)-3-Hydroxybutane-1,2,3-tricarboxylate <=> (Z)-But-2-ene-1,2,3-tricarboxylate + H2O (R04425, EC 4.2.1.99). Catalysed by aconitate hydratase A / 2-methylisocitrate dehydratase: acnA.
- Pyruvate => Acetyl-CoA. Pyruvate + CoA + NAD+ <=> Acetyl-CoA + CO2 + NADH + H+ (R00209, EC 1.2.1.104). Catalysed by pyruvate dehydrogenase E1 component subunit alpha: pdhA (KCG34_02945); pyruvate dehydrogenase E1 component subunit beta: KCG34_02950; pyruvate dehydrogenase E1 component: KCG34_08560; dihydrolipoyl dehydrogenase: lpdA, KCG34_17240; pyruvate dehydrogenase E2 component (dihydrolipoyllysine-residue acetyltransferase): KCG34_02965, KCG34_11325, KCG34_12005.
- (S)-3-Hydroxybutanoyl-CoA <=> Acetoacetyl-CoA. (S)-3-Hydroxybutanoyl-CoA + NADP+ <=> Acetoacetyl-CoA + NADPH + H+ (R01976, EC 1.1.1.157). Catalysed by 3-hydroxybutyryl-CoA dehydrogenase: KCG34_14510.
- 2-Oxoglutarate => Succinyl-CoA. 2-Oxoglutarate + CoA + NAD+ <=> Succinyl-CoA + CO2 + NADH + H+ (R08549, EC 1.2.1.105). Catalysed by 2-oxoglutarate dehydrogenase E1 component: KCG34_17215; dihydrolipoyl dehydrogenase: lpdA, KCG34_17240; 2-oxoglutarate dehydrogenase E2 component (dihydrolipoamide succinyltransferase): odhB.
- alpha-D-Glucose 6-phosphate <=> beta-D-Fructose 6-phosphate (R02740, EC 5.3.1.9). Catalysed by transaldolase / glucose-6-phosphate isomerase: KCG34_21810.
- L-Serine => Ammonia + Pyruvate. L-Serine <=> Pyruvate + Ammonia (R00220, EC 4.3.1.17, 4.3.1.19). Catalysed by L-serine dehydratase: KCG34_11510; threonine dehydratase: KCG34_00110, KCG34_08880, KCG34_14245.
- Formate => CO2. Formate + NAD+ <=> H+ + CO2 + NADH (R00519, EC 1.17.1.9). Catalysed by formate dehydrogenase major subunit: fdhF (KCG34_19200); formate dehydrogenase iron-sulfur subunit: KCG34_19205; formate dehydrogenase subunit delta: KCG34_19195; formate dehydrogenase subunit gamma: KCG34_19210.
- Dimethylamine => Methylamine. Dimethylamine + H2O + Electron-transferring flavoprotein <=> Methylamine + Formaldehyde + Reduced electron-transferring flavoprotein (R01588, EC 1.5.8.1). Catalysed by dimethylamine/trimethylamine dehydrogenase: KCG34_05695, KCG34_22905.
- Trimethylamine => Dimethylamine. Trimethylamine + H2O + Electron-transferring flavoprotein <=> Dimethylamine + Formaldehyde + Reduced electron-transferring flavoprotein (R02511, EC 1.5.8.2). Catalysed by dimethylamine/trimethylamine dehydrogenase: KCG34_05695, KCG34_22905.
- D-Gluconic acid => 6-Phospho-D-gluconate. ATP + D-Gluconic acid <=> ADP + 6-Phospho-D-gluconate (R01737, EC 2.7.1.12). Catalysed by gluconokinase: KCG34_10370.
- Formaldehyde => Formate. S-Formylglutathione + H2O <=> Formate + Glutathione (R00527, EC 3.1.2.12). Catalysed by S-formylglutathione hydrolase: fghA (KCG34_20765).
- Formaldehyde => Formate. S-(Hydroxymethyl)glutathione + NAD+ <=> S-Formylglutathione + NADH + H+ (R06983, EC 1.1.1.284). Catalysed by S-(hydroxymethyl)glutathione dehydrogenase / alcohol dehydrogenase: KCG34_02395, KCG34_17540.
- Links beta-D-Glucose and D-Glucono-1,5-lactone. beta-D-Glucose + NAD+ <=> D-Glucono-1,5-lactone + NADH + H+ (R01520, EC 1.1.1.47). Catalysed by glucose 1-dehydrogenase: KCG34_11190.
- D-Glucono-1,5-lactone => D-Gluconic acid. D-Glucono-1,5-lactone + H2O <=> D-Gluconic acid (R01519, EC 3.1.1.17). Catalysed by gluconolactonase: KCG34_09140, KCG34_10385, KCG34_10415.
- Links beta-D-Glucose and D-Glucono-1,5-lactone. beta-D-Glucose + NADP+ <=> D-Glucono-1,5-lactone + NADPH + H+ (R01521, EC 1.1.1.47). Catalysed by glucose 1-dehydrogenase: KCG34_11190.

[Modules complete in this genome]
- Serine biosynthesis, glycerate-3P => serine (M00020)
- Cysteine biosynthesis, serine => cysteine (M00021)
- Citrate cycle, first carbon oxidation, oxaloacetate => 2-oxoglutarate (M00010)
- Citrate cycle, second carbon oxidation, 2-oxoglutarate => oxaloacetate (M00011)
- Glyoxylate cycle (M00012)
- Glycolysis, core module involving three-carbon compounds (M00002)
- PRPP biosynthesis, ribose-5P => PRPP (M00005)
- Glycolysis (Embden-Meyerhof pathway), glucose => pyruvate (M00001)
- Pentose phosphate pathway, non-oxidative phase, fructose-6P => ribose-5P (M00007)
- Entner-Doudoroff pathway, glucose-6P => glyceraldehyde-3P + pyruvate (M00008)
- Citrate cycle (TCA cycle, Krebs cycle) (M00009)
- Propanoyl-CoA metabolism, propanoyl-CoA => succinyl-CoA (M00741)
- Glycine cleavage system (M00621)
- Phosphate acetyltransferase-acetate kinase pathway, acetyl-CoA => acetate (M00579)
- CAM (Crassulacean acid metabolism), dark (M00168)
- Pyruvate oxidation, pyruvate => acetyl-CoA (M00307)
- CAM (Crassulacean acid metabolism), light (M00169)
